Pathway: Bacterial secretion system - Ehrlichia chaffeensis Osceola
KEGG pathway echs03070
Organism: Ehrlichia chaffeensis Osceola (Prokaryotes > Bacteria > Alphaproteobacteria > Ehrlichia)
Genes are placed on KEGG's reference pathway by orthology. The organism may not use every step.
Only part of this genome's gene assignments is listed here.
Class: Environmental Information Processing > Membrane transport

Genes:
  secA (ECHOSC_0038): preprotein translocase subunit SecA [K03070; EC 7.4.2.8]
  secB (ECHOSC_0202): preprotein translocase subunit SecB [K03071]
  secD (ECHOSC_0076): preprotein translocase subunit SecD [K03072]
  secE (ECHOSC_0858): preprotein translocase subunit SecE [K03073]
  secF (ECHOSC_0984): preprotein translocase subunit SecF [K03074]
  secG (ECHOSC_0916): preprotein translocase subunit SecG [K03075]
  secY (ECHOSC_0375): preprotein translocase subunit SecY [K03076]
  ffh (ECHOSC_0418): signal recognition particle subunit SRP54 [K03106; EC 3.6.5.4]
  ftsY (ECHOSC_0071): fused signal recognition particle receptor [K03110]
  tatA (ECHOSC_0759): sec-independent protein translocase protein TatA [K03116]
  tatC (ECHOSC_0499): sec-independent protein translocase protein TatC [K03118]
  virB11 (ECHOSC_1031): type IV secretion system protein VirB11 [K03196; EC 7.4.2.8]
  virB9 (ECHOSC_0190): type IV secretion system protein VirB9 [K03204]
  ECHOSC_1029: type IV secretion system protein VirB9 [K03204]
  yajC (ECHOSC_0159): preprotein translocase subunit YajC [K03210]
  yidC (ECHOSC_0702): YidC/Oxa1 family membrane protein insertase [K03217]
